Cardiolipin Biosynthesis CL(14:1(11Z)/16:1(11Z)/18:0/18:1(9Z)) (SMP0009241, PW010099)

Organism: Saccharomyces cerevisiae
Category: Metabolite Pathway / Metabolic

Reactions:
1. Hydrogen Ion + Glycerone phosphate + NADPH => NADP + Glycerol 3-phosphate
2. (2E)-Hexadecenoyl-CoA + Glycerol 3-phosphate => Coenzyme A + 1-palmitoylglycerol 3-phosphate; enzyme: Glycerol-3-phosphate O-acyltransferase (GPT2, SCT1)
3. Palmityl-CoA + 1-palmitoylglycerol 3-phosphate => Coenzyme A + PA(14:1(11Z)/16:1(11Z)); enzyme: oleoyl-CoA: lysophosphatidate acyltransferase (LOA1, ALE1, TGL4, SLC1, TGL5)
4. Transport: PA(14:1(11Z)/16:1(11Z)) [Endoplasmic Reticulum] => PA(14:1(11Z)/16:1(11Z)) [Mitochondrial Outer Membrane]; transporter: ERMES COMPLEX (MMM1, MDM12, MDM10, MDM34)
5. Transport: PA(14:1(11Z)/16:1(11Z)) [Mitochondrial Outer Membrane] => PA(14:1(11Z)/16:1(11Z)) [Inner Membrane]; transporter: Ups1/Mdm35p heterodimer (UPS1, MDM35)
6. Cytidine triphosphate + Hydrogen Ion + PA(14:1(11Z)/16:1(11Z)) => CDP-DG(14:1(11Z)/16:1(11Z)) + Pyrophosphate; enzyme: Phosphatidate cytidylyltransferase (CDS1, TAM41); EC 2.7.7.41
7. CDP-DG(14:1(11Z)/16:1(11Z)) + Glycerol 3-phosphate => Cytidine monophosphate + Hydrogen Ion + PGP(14:1(11Z)/16:1(11Z)); enzyme: CDP-diacylglycerol--glycerol-3-phosphate 3-phosphatidyltransferase (PGS1); EC 2.7.8.5
8. Water + PGP(14:1(11Z)/16:1(11Z)) => PG(14:1(11Z)/16:1(11Z)) + Phosphate; enzyme: Phosphatidylglycerophosphatase GEP4, mitochondrial (GEP4); EC 3.1.3.27
9. PG(14:1(11Z)/16:1(11Z)) + CDP-DG(18:0/18:1(9Z)) => Cytidine monophosphate + CL(14:1(11Z)/16:1(11Z)/18:0/18:1(9Z)) + Hydrogen Ion; enzyme: Cardiolipin synthase (CMP-forming) (CRD1); EC 2.7.8.41
10. CL(14:1(11Z)/16:1(11Z)/18:0/18:1(9Z)) => CL(14:1(11Z)/16:1(11Z)/18:0/18:1(9Z)) (the change is not specified)
11. CL(14:1(11Z)/16:1(11Z)/18:0/18:1(9Z)) => 1-MLCL(0:0/16:0/16:0/16:0); enzyme: lipase Cldp1 (CENPK1137D_3078)
12. 1-MLCL(0:0/16:0/16:0/16:0) => 2-MLCL(16:0/16:0/16:0/0:0)
13. 2-MLCL(16:0/16:0/16:0/0:0) => 2-MLCL(16:0/16:0/16:0/0:0) (the change is not specified)
14. 2-MLCL(16:0/16:0/16:0/0:0) => CL(14:1(11Z)/16:1(11Z)/18:0/18:1(9Z)); enzyme: transacylase Taz1p (CENPK1137D_1833)

Proteins:
Glycerol-3-phosphate O-acyltransferase 2 (GPT2, P36148); Glycerol-3-phosphate O-acyltransferase 1 (SCT1, P32784); acyl-CoA:lyso-phospholipid acyltransferase (ALE1, Q08548); Probable 1-acyl-sn-glycerol-3-phosphate acyltransferase (SLC1, P33333); Lipase 4 (TGL4, P36165); Lysophosphatidic acid:oleoyl-CoA acyltransferase 1 (LOA1, Q06508); Lipase 5 (TGL5, Q12043); CDP-diacylglycerol--glycerol-3-phosphate 3-phosphatidyltransferase (PGS1, P25578); Phosphatidate cytidylyltransferase, mitochondrial (TAM41, P53230); Phosphatidylglycerophosphatase GEP4, mitochondrial (GEP4, P38812); Protein UPS1, mitochondrial (UPS1, Q05776); Mitochondrial distribution and morphology protein 34 (MDM34, P53083); Phosphatidate cytidylyltransferase (CDS1, P38221); Mitochondrial distribution and morphology protein 35 (MDM35, O60200); Maintenance of mitochondrial morphology protein 1 (MMM1, P41800); Mitochondrial distribution and morphology protein 10 (MDM10, P18409); Mitochondrial distribution and morphology protein 12 (MDM12, Q92328); Cardiolipin synthase (CMP-forming) (CRD1, Q07560); lipase Cldp1 (CENPK1137D_3078, N1P9W4); transacylase Taz1p (CENPK1137D_1833, N1NWI7)

Metabolites:
(2E)-Hexadecenoyl-CoA; 1-MLCL(0:0/16:0/16:0/16:0); 1-palmitoylglycerol 3-phosphate; 2-MLCL(16:0/16:0/16:0/0:0); CDP-DG(14:1(11Z)/16:1(11Z)); CDP-DG(18:0/18:1(9Z)); CL(14:1(11Z)/16:1(11Z)/18:0/18:1(9Z)); Coenzyme A; Cytidine monophosphate; Cytidine triphosphate; Glycerol 3-phosphate; Glycerone phosphate; Hydrogen Ion; NADP; NADPH; PA(14:1(11Z)/16:1(11Z)); PG(14:1(11Z)/16:1(11Z)); PGP(14:1(11Z)/16:1(11Z)); Palmityl-CoA; Phosphate; Pyrophosphate; Water

Summary:
The biosynthesis of cardiolipin (CL) begins in the endoplasmic reticulum. Glycerone phosphate interacts with an NADPH resulting in the release of NADP and glycerol 3-phosphate. Glycerol 3-phosphate reacts with glycerol-3-phosphate O-acyltransferase resulting in the release of 1-acyl-sn-glycerol 3-phosphate (lysophosphatidic acid or LysoPA). The resulting compound reacts with an acyl-CoA via lysophosphatidate acyltransferase, resulting in the release of a phosphatidic acid (PA or 1,2-diacyl-sn-glycerol 3-phosphate). Phosphatidic acid is transported to the mitochondrial outer membrane. Once in, it gets transported into the mitochondrial inner membrane. The phosphatidic acid reacts with cytidine triphosphate through a phosphatidate cytidyltransferase resulting in the release of a CDP-diacylglycerol (CDP-DG). The resulting compound reacts with a glycerol 3-phosphate through a CDP-diacylglycerol-glycerol-3-phosphate 3-phosphatidyltransferase resulting in the release of cytidine monophosphate and phosphatidylglycerophosphate (PGP). PGP reacts with phosphatidylglycerophosphatase GEP4 resulting in the release of phosphatidylglycerol (PG). PG reacts with a CDP-DG through a cardiolipin synthase resulting in the release of CL and cytidine monophosphate. Cardiolipin remodelling begins with the removal of an acyl chain to form 1-monolysocardiolipin (1-MLCL) via the lipase Cld1p. This is followed by the enzyme Taz1p transferring an acyl chain from a phospholipid (e.g. phosphatidylcholine) to reform cardiolipin.

References:
PMID 8196651, PMID 7961476, PMID 15210723, PMID 7476212, PMID 8789261, PMID 9169874, PMID 11544256, PMID 8196765, PMID 24374639, PMID 7608137, PMID 1332308, PMID 8972579, PMID 8203164